iSynCJ816 (knicos/GEM): Glutamate metabolism
Organism: Synechocystis sp. PCC 6803
9 reactions and 11 genes.

1. NAD synthase (glutamine-hydrolysing) (NADS2), EC 6.3.5.1
   ATP + Deamino-NAD+ + L-Glutamine + H2O => AMP + L-Glutamate + H+ + NAD+ + Diphosphate  (cytosol)
   Genes: slr1691

2. Glutamyl-tRNA synthetase (GLUTRS), EC 6.1.1.17
   ATP + L-Glutamate + tRNA(Glu) => AMP + L-Glutamyl-tRNA(Glu) + Diphosphate  (cytosol)
   Genes: sll0179

3. glycine aminotransferase (GLYAT), EC 2.6.1.4
   L-Glutamate + Glyoxylate => 2-Oxoglutarate + Glycine  (cytosol)
   Genes: sll1559

4. glutathione synthetase (GTHS), EC 6.3.2.3
   ATP + gamma-L-Glutamyl-L-cysteine + Glycine => ADP + Glutathione + H+ + Orthophosphate  (cytosol)
   Genes: slr1238

5. gamma-glutamylcysteine synthetase (GLUCYS), EC 6.3.2.2
   ATP + L-Cysteine + L-Glutamate => ADP + gamma-L-Glutamyl-L-cysteine + H+ + Orthophosphate  (cytosol)
   Genes: slr0990

6. glutamine-fructose-6-phosphate transaminase (GF6PTA), EC 2.6.1.16
   D-Fructose 6-phosphate + L-Glutamine <=> D-Glucosamine 6-phosphate + L-Glutamate  (cytosol)
   Genes: sll0220

7. glutamate racemase (GLUR), EC 5.1.1.3
   D-Glutamate <=> L-Glutamate  (cytosol)
   Genes: slr1746

8. glutamyl-tRNA(Gln) amidotransferase (GLNTRAT), EC 6.3.5.7
   ATP + L-Glutamine + L-Glutamyl-tRNA(Gln) + H2O => ADP + Glutaminyl-tRNA + L-Glutamate + H+ + Orthophosphate  (cytosol)
   Genes: sll1435 and slr0033 and slr0877

9. GMP synthase (GMPS), EC 6.3.4.1
   ATP + NH4+ + Xanthosine 5''-phosphate => AMP + GMP + 2 H+ + Diphosphate  (cytosol)
   Genes: slr0213

Genes: sll0179, sll1559, slr0990, slr1238, slr1691, sll0220, slr1746, sll1435, slr0033, slr0877, slr0213